One subsystem of Path2Models BMID000000141059, a genome-scale metabolic model of Streptococcus agalactiae serotype III (strain NEM316): 2 reactions and 2 genes.
The model assigns no subsystems; reactions are grouped by the KEGG pathway of their KEGG reaction, so a group may be only a fragment of its pathway. Arrows are two-way because the pipeline did not curate directions.

1. O3-acetyl-L-serine:hydrogen-sulfide 2-amino-2-carboxyethyltransferase, EC 2.5.1.47, 2.5.1.49, 2.5.1.65, 4.2.99.8
   acetate + L-cysteine zwitterion <=> O-acetyl-L-serine zwitterion + hydrogen sulfide  (intracellular)
   Genes: gbs0322

2. acetyl-CoA:L-serine O-acetyltransferase, EC 2.3.1.30
   CoA + O-acetyl-L-serine zwitterion <=> acetyl-CoA(4-) + L-serine  (intracellular)
   Genes: gbs0200

Genes: gbs0322, gbs0200

Subsystem: Sulfur metabolism